Pyrimidine metabolism in Latilactobacillus sakei subsp. sakei DSM 20017 = JCM 1157
Subsystem of Lactobacillus sakei subsp. sakei DSM 20017 = JCM 1157 strain LT-13 (Tjmoutinho/Lactobacillus), a genome-scale metabolic model of Latilactobacillus sakei subsp. sakei DSM 20017 = JCM 1157. It holds 39 reactions and 40 genes.
The model file names no subsystems; reactions are grouped by the subsystem or pathway that their identifiers have in BiGG, VMH, KEGG or MetaCyc, so a group may be only a fragment of its pathway.

- ATP + CMP + H+ ⇌ ADP + CDP in the cytosol. ATP:CMP phosphotransferase (EC 2.7.4.14, 2.7.4.25), encoded by 1423833_._5_._peg_._1398.
- CDP + trdrd → H2O + dCDP + trdox in the cytosol. 2'-Deoxycytidine diphosphate:oxidized-thioredoxin 2'-oxidoreductase (EC 1.17.4.1), encoded by (1423833_._5_._peg_._1472 or 1423833_._5_._peg_._436) and (1423833_._5_._peg_._1473 or 1423833_._5_._peg_._434 or 1423833_._5_._peg_._435) and (1423833_._5_._peg_._437 or 1423833_._5_._peg_._520).
- ATP + H+ + dCMP ⇌ ADP + dCDP in the cytosol. ATP:dCMP phosphotransferase (EC 2.7.4.14, 2.7.4.25), encoded by 1423833_._5_._peg_._1398.
- NADPH + H+ + trdox ⇌ NADP + trdrd in the cytosol. NADPH:oxidized-thioredoxin oxidoreductase (EC 1.6.4.5, 1.8.1.9), encoded by 1423833_._5_._peg_._1888 or 1423833_._5_._peg_._33.
- CTP + trdrd → H2O + dCTP + trdox in the cytosol. 2'-Deoxyuridine 5'-triphosphate:oxydized-thioredoxin 2'-oxidoreductase (EC 1.17.4.2), encoded by 1423833_._5_._peg_._976.
- UTP + trdrd → H2O + dUTP + trdox in the cytosol. 2'-Deoxyuridine 5'-triphosphate:oxydized-thioredoxin 2'-oxidoreductase (EC 1.17.4.2), encoded by 1423833_._5_._peg_._976.
- H2O + dUTP → PPi + 2 H+ + dUMP in the cytosol. dUTP nucleotidohydrolase (EC 3.6.1.19, 3.6.1.23), encoded by 1423833_._5_._peg_._748 or 1423833_._5_._peg_._994.
- ATP + Deoxyuridine ⇌ ADP + H+ + dUMP in the cytosol. ATP:deoxyuridine 5'-phosphotransferase (EC 2.7.1.21), encoded by 1423833_._5_._peg_._1273.
- ATP + H+ + dUMP ⇌ ADP + dUDP in the cytosol. ATP:dUMP phosphotransferase (EC 2.7.4.4, 2.7.4.9), encoded by 1423833_._5_._peg_._1741.
- 5-10-Methylenetetrahydrofolate + dUMP → dTMP + Dihydrofolate in the cytosol. 5,10-Methylenetetrahydrofolate:dUMP C-methyltransferase (EC 2.1.1.45), encoded by 1423833_._5_._peg_._1413.
- ATP + Thymidine ⇌ ADP + H+ + dTMP in the cytosol. ATP:thymidine 5'-phosphotransferase (EC 2.7.1.21), encoded by 1423833_._5_._peg_._1273.
- ATP + H+ + dTMP ⇌ ADP + dTDP in the cytosol. ATP:dTMP phosphotransferase (EC 2.7.4.12, 2.7.4.13, 2.7.4.9), encoded by 1423833_._5_._peg_._136.
- UDP + trdrd → H2O + dUDP + trdox in the cytosol. 2'-Deoxyuridine 5'-diphosphate:oxidized-thioredoxin 2'-oxidoreductase (EC 1.17.4.1), encoded by (1423833_._5_._peg_._1472 or 1423833_._5_._peg_._436) and (1423833_._5_._peg_._1473 or 1423833_._5_._peg_._434 or 1423833_._5_._peg_._435) and (1423833_._5_._peg_._437 or 1423833_._5_._peg_._520).
- H2O + H+ + dCMP → NH3 + dUMP in the cytosol. dCMP aminohydrolase (EC 3.5.4.12), encoded by 1423833_._5_._peg_._1346.
- H2O + S-Dihydroorotate ⇌ H+ + N-Carbamoyl-L-aspartate in the cytosol. (S)-Dihydroorotate amidohydrolase (EC 3.5.2.3), encoded by 1423833_._5_._peg_._1460.
- ITP + Cytidine ⇌ CMP + H+ + IDP in the cytosol. ITP:cytidine 5'-phosphotransferase (EC 2.7.1.48), encoded by 1423833_._5_._peg_._1398.
- ITP + Uridine ⇌ H+ + IDP + UMP in the cytosol. ITP:uridine 5'-phosphotransferase (EC 2.7.1.48), encoded by 1423833_._5_._peg_._1061.
- GTP + Uridine ⇌ GDP + H+ + UMP in the cytosol. GTP:uridine 5'-phosphotransferase (EC 2.7.1.48), encoded by 1423833_._5_._peg_._1061.
- ATP + H+ + UMP ⇌ ADP + UDP in the cytosol. ATP:UMP phosphotransferase (EC 2.7.4.14, 2.7.4.22, 2.7.4.4), encoded by 1423833_._5_._peg_._692 or 1423833_._5_._peg_._1741.
- ATP + Uridine ⇌ ADP + H+ + UMP in the cytosol. ATP:uridine 5'-phosphotransferase (EC 2.7.1.48), encoded by 1423833_._5_._peg_._1061.
- GTP + Cytidine ⇌ GDP + CMP + H+ in the cytosol. GTP:cytidine 5'-phosphotransferase (EC 2.7.1.-, 2.7.1.48), encoded by 1423833_._5_._peg_._1061.
- H2O + ATP + L-Glutamine + UTP → ADP + Phosphate + L-Glutamate + CTP + 2 H+ in the cytosol. UTP:L-glutamine amido-ligase (ADP-forming) (EC 6.3.4.2), encoded by 1423833_._5_._peg_._801.
- ATP + NH3 + UTP ⇌ ADP + Phosphate + CTP + 2 H+ in the cytosol. UTP:ammonia ligase(ADP-forming) (EC 6.3.4.2), encoded by 1423833_._5_._peg_._801.
- H2O + H+ + 5-Methylcytosine → NH3 + Thymine in the cytosol. 5-Methylcytosine aminohydrolase (EC 3.5.4.1), encoded by 1423833_._5_._peg_._1205.
- H2O + 2 ATP + L-Glutamine + H2CO3 → 2 ADP + Phosphate + L-Glutamate + 2 H+ + Carbamoylphosphate in the cytosol. hydrogen-carbonate:L-glutamine amido-ligase (ADP-forming, carbamate-phosphorylating) (EC 6.3.5.5), encoded by 1423833_._5_._peg_._1458 and 1423833_._5_._peg_._1459.
- L-Aspartate + Carbamoylphosphate → Phosphate + H+ + N-Carbamoyl-L-aspartate in the cytosol. Carbamoyl-phosphate:L-aspartate carbamoyltransferase (EC 2.1.3.2), encoded by 1423833_._5_._peg_._1461.
- ATP + Cytidine ⇌ ADP + CMP + H+ in the cytosol. ATP:cytidine 5'-phosphotransferase (EC 2.7.1.-, 2.7.1.213, 2.7.1.48), encoded by 1423833_._5_._peg_._1061.
- UTP + Cytidine ⇌ UDP + CMP + H+ in the cytosol. UTP:cytidine 5'-phosphotransferase (EC 2.7.1.48), encoded by 1423833_._5_._peg_._1061.
- H2O + H+ + Deoxycytidine → NH3 + Deoxyuridine in the cytosol. Deoxycytidine aminohydrolase (EC 3.5.4.14, 3.5.4.5), encoded by 1423833_._5_._peg_._1750.
- Phosphate + Deoxyuridine ⇌ Uracil + deoxyribose-1-phosphate in the cytosol. deoxyuridine:orthophosphate 2-deoxy-D-ribosyltransferase (EC 2.4.2.1, 2.4.2.23, 2.4.2.3), encoded by 1423833_._5_._peg_._1619 or 1423833_._5_._peg_._1615.
- Uracil + ribose-5-phosphate → H2O + Pseudouridine 5'-phosphate in the cytosol. uracil hydro-lyase (adding D-ribose 5-phosphate;pseudouridine-5'-phosphate-forming) (EC 3.2.-.-, 4.2.1.70), encoded by (1423833_._5_._peg_._1121 or 1423833_._5_._peg_._1464 or 1423833_._5_._peg_._1805) and 1423833_._5_._peg_._1004 and 1423833_._5_._peg_._1392.
- Uracil + PRPP → PPi + H+ + UMP in the cytosol. UMP:diphosphate phospho-alpha-D-ribosyltransferase (EC 2.4.2.9), encoded by 1423833_._5_._peg_._1278 and 1423833_._5_._peg_._1463.
- Phosphate + Uridine ⇌ Uracil + Ribose 1-phosphate in the cytosol. Uridine:phosphate alpha-D-ribosyltransferase (EC 2.4.2.2, 2.4.2.3), encoded by 1423833_._5_._peg_._1615.
- Phosphate + Cytidine ⇌ Cytosine + Ribose 1-phosphate in the cytosol. Cytidine:orthophosphate alpha-D-ribosyltransferase (EC 2.4.2.2), encoded by 1423833_._5_._peg_._1615.
- H2O + H+ + Cytosine → NH3 + Uracil in the cytosol. Cytosine aminohydrolase (EC 3.5.4.1), encoded by 1423833_._5_._peg_._1205.
- O2 + S-Dihydroorotate → H2O2 + Orotate in the cytosol. (S)-dihydroorotate:fumarate oxidoreductase (EC 1.3.3.1, 1.3.98.1), encoded by 1423833_._5_._peg_._22.
- PRPP + Orotate → PPi + H+ + Orotidylic acid in the cytosol. Orotidine-5'-phosphate:diphosphate phospho-alpha-D-ribosyl-transferase (EC 2.4.2.10), encoded by 1423833_._5_._peg_._1454 or 1423833_._5_._peg_._1765.
- H+ + Orotidylic acid → CO2 + UMP in the cytosol. orotidine-5'-phosphate carboxy-lyase (UMP-forming) (EC 4.1.1.23), encoded by 1423833_._5_._peg_._1455.
- H2O + H+ + Cytidine → NH3 + Uridine in the cytosol. Cytidine aminohydrolase (EC 3.5.4.5), encoded by 1423833_._5_._peg_._1750.

Genes: 1423833_._5_._peg_._1398, 1423833_._5_._peg_._976, 1423833_._5_._peg_._1455, 1423833_._5_._peg_._1205, 1423833_._5_._peg_._1346, 1423833_._5_._peg_._1454, 1423833_._5_._peg_._1765, 1423833_._5_._peg_._1460, 1423833_._5_._peg_._1061, 1423833_._5_._peg_._1273, 1423833_._5_._peg_._1121, 1423833_._5_._peg_._1464, 1423833_._5_._peg_._1805, 1423833_._5_._peg_._1004, 1423833_._5_._peg_._1392, 1423833_._5_._peg_._1278, 1423833_._5_._peg_._1463, 1423833_._5_._peg_._801, 1423833_._5_._peg_._1461, 1423833_._5_._peg_._1458, 1423833_._5_._peg_._1459, 1423833_._5_._peg_._1615, 1423833_._5_._peg_._1741, 1423833_._5_._peg_._1750, 1423833_._5_._peg_._22, 1423833_._5_._peg_._1472, 1423833_._5_._peg_._436, 1423833_._5_._peg_._1473, 1423833_._5_._peg_._434, 1423833_._5_._peg_._435, 1423833_._5_._peg_._437, 1423833_._5_._peg_._520, 1423833_._5_._peg_._692, 1423833_._5_._peg_._1619, 1423833_._5_._peg_._748, 1423833_._5_._peg_._994, 1423833_._5_._peg_._136, 1423833_._5_._peg_._1888, 1423833_._5_._peg_._33, 1423833_._5_._peg_._1413